# Cardiolipin Biosynthesis CL(i-12:0/18:2(9Z,11Z)/21:0/23:0) (SMP0702404)

Organism: Rattus norvegicus
Category: Metabolite Pathway / Metabolic
Propagated by homology from SMP0242110

## Description
Cardiolipin (CL) is an important component of the inner mitochondrial membrane where it constitutes about 20% of the total lipid composition. It is essential for the optimal function of numerous enzymes that are involved in mitochondrial energy metabolism (Wikipedia). Cardiolipin biosynthesis occurs mainly in the mitochondria, but there also exists an alternative synthesis route for CDP-diacylglycerol that takes place in the endoplasmic reticulum. This second route may supplement this pathway. All membrane-localized enzymes are coloured dark green in the image. First, dihydroxyacetone phosphate (or glycerone phosphate) from glycolysis is used by the cytosolic enzyme glycerol-3-phosphate dehydrogenase [NAD(+)] to synthesize sn-glycerol 3-phosphate. Second, the mitochondrial outer membrane enzyme glycerol-3-phosphate acyltransferase esterifies an acyl-group to the sn-1 position of sn-glycerol 3-phosphate to form 1-acyl-sn-glycerol 3-phosphate (lysophosphatidic acid or LPA). Third, the enzyme 1-acyl-sn-glycerol-3-phosphate acyltransferase converts LPA into phosphatidic acid (PA or 1,2-diacyl-sn-glycerol 3-phosphate) by esterifying an acyl-group to the sn-2 position of the glycerol backbone. PA is then transferred to the inner mitochondrial membrane to continue cardiolipin synthesis. Fourth, magnesium-dependent phosphatidate cytidylyltransferase catalyzes the conversion of PA into CDP-diacylglycerol. Fifth, CDP-diacylglycerol--glycerol-3-phosphate 3-phosphatidyltransferase synthesizes phosphatidylglycerophosphate (PGP). Sixth, phosphatidylglycerophosphatase and protein-tyrosine phosphatase dephosphorylates PGP to form phosphatidylglycerol (PG). Last, cardiolipin synthase catalyzes the synthesis of cardiolipin by transferring a phosphatidyl group from a second CDP-diacylglycerol to PG. It requires a divalent metal cation cofactor.

## References
PMID 15057822, PMID 22673903, PMID 15489334, PMID 15632090